One subsystem of SRR9275334.asm1 (Gibbons-Lab/2021_microbiome_course_data), a genome-scale metabolic model of an organism or community that the file does not name: 205 reactions and 94 genes (part 1 of 2).
The model file names no subsystems; reactions are grouped by the subsystem or pathway that their identifiers have in BiGG, VMH, KEGG or MetaCyc, so a group may be only a fragment of its pathway.

reaction | equation | compartment | EC | gene rule | PMID
1,2 diacylglycerol transport via flipping (periplasm to cytoplasm, n-C14:0) | 1,2-Diacyl-sn-glycerol (ditetradecanoyl, n-C14:0) [periplasm] → 1,2-Diacyl-sn-glycerol (ditetradecanoyl, n-C14:0) [cytosol] | several | - | - | -
1,2 diacylglycerol transport via flipping (periplasm to cytoplasm, n-C14:1) | 1,2-Diacyl-sn-glycerol (ditetradec-7-enoyl, n-C14:1) [periplasm] → 1,2-Diacyl-sn-glycerol (ditetradec-7-enoyl, n-C14:1) [cytosol] | several | - | - | -
1,2 diacylglycerol transport via flipping (periplasm to cytoplasm, n-C16:0) | 1,2-Diacyl-sn-glycerol (dihexadecanoyl, n-C16:0) [periplasm] → 1,2-Diacyl-sn-glycerol (dihexadecanoyl, n-C16:0) [cytosol] | several | - | - | -
1,2 diacylglycerol transport via flipping (periplasm to cytoplasm, n-C16:1) | 1,2-Diacyl-sn-glycerol (dihexadec-9-enoyl, n-C16:1) [periplasm] → 1,2-Diacyl-sn-glycerol (dihexadec-9-enoyl, n-C16:1) [cytosol] | several | - | - | -
1,2 diacylglycerol transport via flipping (periplasm to cytoplasm, n-C18:0) | 1,2-Diacyl-sn-glycerol (dioctadecanoyl, n-C18:0) [periplasm] → 1,2-Diacyl-sn-glycerol (dioctadecanoyl, n-C18:0) [cytosol] | several | - | - | -
1,2 diacylglycerol transport via flipping (periplasm to cytoplasm, n-C18:1) | 1,2-Diacyl-sn-glycerol (dioctadec-11-enoyl, n-C18:1) [periplasm] → 1,2-Diacyl-sn-glycerol (dioctadec-11-enoyl, n-C18:1) [cytosol] | several | - | - | -
2 5 diketo D gluconate transport via proton symport  reversible  periplasm | 2,5-diketo-D-gluconate [periplasm] + H+ [periplasm] → 2,5-diketo-D-gluconate [cytosol] + H+ [cytosol] | several | - | - | -
2-Acyl-sn-glycero-3-phosphoethanolamine (n-C12:0) transporter via facilitated diffusion (periplasm) | 2-Acyl-sn-glycero-3-phosphoethanolamine (n-C12:0) [periplasm] → 2-Acyl-sn-glycero-3-phosphoethanolamine (n-C12:0) [cytosol] | several | - | - | -
2-Acyl-sn-glycero-3-phosphoethanolamine (n-C14:0) transporter via facilitated diffusion (periplasm) | 2-Acyl-sn-glycero-3-phosphoethanolamine (n-C14:0) [periplasm] → 2-Acyl-sn-glycero-3-phosphoethanolamine (n-C14:0) [cytosol] | several | - | - | -
2-Acyl-sn-glycero-3-phosphoethanolamine (n-C14:1) transporter via facilitated diffusion (periplasm) | 2-Acyl-sn-glycero-3-phosphoethanolamine (n-C14:1) [periplasm] → 2-Acyl-sn-glycero-3-phosphoethanolamine (n-C14:1) [cytosol] | several | - | - | -
2-Acyl-sn-glycero-3-phosphoethanolamine (n-C16:0) transporter via facilitated diffusion (periplasm) | 2-Acyl-sn-glycero-3-phosphoethanolamine (n-C16:0) [periplasm] → 2-Acyl-sn-glycero-3-phosphoethanolamine (n-C16:0) [cytosol] | several | - | - | -
2-Acyl-sn-glycero-3-phosphoethanolamine (n-C16:1) transporter via facilitated diffusion (periplasm) | 2-Acyl-sn-glycero-3-phosphoethanolamine (n-C16:1) [periplasm] → 2-Acyl-sn-glycero-3-phosphoethanolamine (n-C16:1) [cytosol] | several | - | - | -
2-Acyl-sn-glycero-3-phosphoethanolamine (n-C18:0) transporter via facilitated diffusion (periplasm) | 2-Acyl-sn-glycero-3-phosphoethanolamine (n-C18:0) [periplasm] → 2-Acyl-sn-glycero-3-phosphoethanolamine (n-C18:0) [cytosol] | several | - | - | -
2-Acyl-sn-glycero-3-phosphoethanolamine (n-C18:1) transporter via facilitated diffusion (periplasm) | 2-Acyl-sn-glycero-3-phosphoethanolamine (n-C18:1) [periplasm] → 2-Acyl-sn-glycero-3-phosphoethanolamine (n-C18:1) [cytosol] | several | - | - | -
2-Acyl-sn-glycero-3-phosphoglycerol (n-C12:0) transporter via facilitated diffusion (periplasm) | 2-Acyl-sn-glycero-3-phosphoglycerol (n-C12:0) [periplasm] → 2-Acyl-sn-glycero-3-phosphoglycerol (n-C12:0) [cytosol] | several | - | - | -
2-Acyl-sn-glycero-3-phosphoglycerol (n-C14:0) transporter via facilitated diffusion (periplasm) | 2-Acyl-sn-glycero-3-phosphoglycerol (n-C14:0) [periplasm] → 2-Acyl-sn-glycero-3-phosphoglycerol (n-C14:0) [cytosol] | several | - | - | -
2-Acyl-sn-glycero-3-phosphoglycerol (n-C14:1) transporter via facilitated diffusion (periplasm) | 2-Acyl-sn-glycero-3-phosphoglycerol (n-C14:1) [periplasm] → 2-Acyl-sn-glycero-3-phosphoglycerol (n-C14:1) [cytosol] | several | - | - | -
2-Acyl-sn-glycero-3-phosphoglycerol (n-C16:0) transporter via facilitated diffusion (periplasm) | 2-Acyl-sn-glycero-3-phosphoglycerol (n-C16:0) [periplasm] → 2-Acyl-sn-glycero-3-phosphoglycerol (n-C16:0) [cytosol] | several | - | - | -
2-Acyl-sn-glycero-3-phosphoglycerol (n-C16:1) transporter via facilitated diffusion (periplasm) | 2-Acyl-sn-glycero-3-phosphoglycerol (n-C16:1) [periplasm] → 2-Acyl-sn-glycero-3-phosphoglycerol (n-C16:1) [cytosol] | several | - | - | -
2-Acyl-sn-glycero-3-phosphoglycerol (n-C18:0) transporter via facilitated diffusion (periplasm) | 2-Acyl-sn-glycero-3-phosphoglycerol (n-C18:0) [periplasm] → 2-Acyl-sn-glycero-3-phosphoglycerol (n-C18:0) [cytosol] | several | - | - | -
2-Acyl-sn-glycero-3-phosphoglycerol (n-C18:1) transporter via facilitated diffusion (periplasm) | 2-Acyl-sn-glycero-3-phosphoglycerol (n-C18:1) [periplasm] → 2-Acyl-sn-glycero-3-phosphoglycerol (n-C18:1) [cytosol] | several | - | - | -
2 ketogluconate transporter | 2-Dehydro-D-gluconate [periplasm] + H+ [periplasm] → 2-Dehydro-D-gluconate [cytosol] + H+ [cytosol] | several | - | - | -
3OXOADPt LPAREN pp RPAREN | 3-Oxoadipate [periplasm] + H+ [periplasm] → 3-Oxoadipate [cytosol] + H+ [cytosol] | several | - | k141_41_94 | -
4-aminobutyrate transport in via proton symport (periplasm) | 4-Aminobutanoate [periplasm] + H+ [periplasm] → 4-Aminobutanoate [cytosol] + H+ [cytosol] | several | - | k141_27_31 or k141_47_65 | -
N-Acetyl-D-glucosamine transport via PEP:Pyr PTS  (periplasm) | N-Acetyl-D-glucosamine [periplasm] + Phosphoenolpyruvate [cytosol] → N-Acetyl-D-glucosamine 6-phosphate [cytosol] + Pyruvate [cytosol] | several | - | k141_21_10 or k141_8_4 or (k141_21_10 and k141_8_4) | -
Adenine transport via proton symport (reversible) (periplasm) | Adenine [periplasm] + H+ [periplasm] → Adenine [cytosol] + H+ [cytosol] | several | - | k141_24_7 or k141_39_42 | -
AEP transport via ABC system periplasm | 2-Aminoethylphosphonate [periplasm] + ATP [cytosol] + H2O [cytosol] → 2-Aminoethylphosphonate [cytosol] + ADP [cytosol] + H+ [cytosol] + Phosphate [cytosol] | several | - | k141_56_39 | -
2-oxoglutarate reversible transport via symport (periplasm) | 2-Oxoglutarate [periplasm] + H+ [periplasm] → 2-Oxoglutarate [cytosol] + H+ [cytosol] | several | - | k141_41_94 | -
D-alanyl-D-alanine (DalaDala) transport via ABC system (periplasm) | D-Alanyl-D-alanine [periplasm] + ATP [cytosol] + H2O [cytosol] → ADP [cytosol] + D-Alanyl-D-alanine [cytosol] + H+ [cytosol] + Phosphate [cytosol] | several | - | (k141_29_202 and k141_29_203) or (k141_28_54 and k141_28_95 and k141_29_201) or (k141_28_95 and k141_29_202 and k141_29_203) or (k141_28_53 and k141_28_54 and k141_28_93 and k141_28_95) or (k141_28_53 and k141_28_54 and k141_28_95 and k141_29_202) or (k141_28_54 and k141_28_95 and k141_29_201 and k141_29_205) | -
L-alanine transport via ABC system (periplasm) | L-Alanine [periplasm] + ATP [cytosol] + H2O [cytosol] → ADP [cytosol] + L-Alanine [cytosol] + H+ [cytosol] + Phosphate [cytosol] | several | - | (k141_44_100 and k141_44_99) or (k141_44_100 and k141_44_101 and k141_44_102 and k141_44_97 and k141_44_99) | -
L-alanine transport in via proton symport (periplasm) | L-Alanine [periplasm] + H+ [periplasm] → L-Alanine [cytosol] + H+ [cytosol] | several | - | k141_40_22 | -
Arbutin transport via PEP:Pyr PTS (periplasm) | Arbutin [periplasm] + Phosphoenolpyruvate [cytosol] → Arbutin 6-phosphate [cytosol] + Pyruvate [cytosol] | several | - | k141_21_10 or (k141_21_10 and k141_8_4) | -
L-arginine transport via ABC system (periplasm) | L-Arginine [periplasm] + ATP [cytosol] + H2O [cytosol] → ADP [cytosol] + L-Arginine [cytosol] + H+ [cytosol] + Phosphate [cytosol] | several | 3.6.3.21 | k141_29_161 or (k141_26_4 and k141_29_161) or (k141_26_4 and k141_54_36) or (k141_26_4 and k141_26_5 and k141_29_161) or (k141_26_5 and k141_27_8 and k141_54_36) or (k141_27_8 and k141_41_104 and k141_54_36) or (k141_41_101 and k141_41_103 and k141_54_37) | -
L lysine transport in via proton symport  periplasm | L-Arginine [periplasm] + H+ [periplasm] → L-Arginine [cytosol] + H+ [cytosol] | several | - | k141_7_11 | -
Arsenite transporter via sodium antiport (periplasm) | Arsenite [cytosol] + Sodium [periplasm] → Arsenite [periplasm] + Sodium [cytosol] | several | - | k141_56_28 | -
L-aspartate transport via ABC system (periplasm) | L-Aspartate [periplasm] + ATP [cytosol] + H2O [cytosol] → ADP [cytosol] + L-Aspartate [cytosol] + H+ [cytosol] + Phosphate [cytosol] | several | 3.6.3.21 | (k141_29_161 and k141_41_101) or (k141_41_101 and k141_41_103) or (k141_29_161 and k141_41_101 and k141_41_103) or (k141_41_101 and k141_41_103 and k141_54_37) | -
Beta-alanine transport in via proton symport (periplasm) | Beta-Alanine [periplasm] + H+ [periplasm] → Beta-Alanine [cytosol] + H+ [cytosol] | several | - | k141_27_31 or k141_40_22 | -
Bicarbonate transport via ABC system (periplasm) | ATP [cytosol] + H2O [cytosol] + Bicarbonate [periplasm] → ADP [cytosol] + H+ [cytosol] + Bicarbonate [cytosol] + Phosphate [cytosol] | several | - | k141_39_47 | -
Benzyl alcohol transport in via proton symport (periplasm) | Benzyl alcohol [periplasm] + H+ [periplasm] → Benzyl alcohol [cytosol] + H+ [cytosol] | several | - | - | -
Calcium transport via ABC system (periplasm) | ATP [cytosol] + Calcium [periplasm] + H2O [cytosol] → ADP [cytosol] + Calcium [cytosol] + H+ [cytosol] + Phosphate [cytosol] | several | 3.6.3.8 | k141_28_47 or k141_44_235 | -
Lysine/Cadaverine antiporter (periplasm) | 1,5-Diaminopentane [cytosol] + H+ [periplasm] + L-Lysine [periplasm] → 1,5-Diaminopentane [periplasm] + H+ [cytosol] + L-Lysine [cytosol] | several | - | - | -
Cellobiose transport via PEPPyr PTS | Cellobiose [extracellular space] + Phosphoenolpyruvate [cytosol] → 6-Phospho-beta-D-glucosyl-(1,4)-D-glucose [cytosol] + Pyruvate [cytosol] | several | - | k141_21_10 or (k141_21_10 and k141_8_4) | -
L-Cysteinylglycine (Cys-Gly) transport via ABC system (periplasm) | ATP [cytosol] + Cys Gly [periplasm] + H2O [cytosol] → ADP [cytosol] + Cys Gly [cytosol] + H+ [cytosol] + Phosphate [cytosol] | several | - | (k141_28_54 and k141_28_95 and k141_29_201) or (k141_28_53 and k141_28_54 and k141_28_93 and k141_28_95) or (k141_28_53 and k141_28_54 and k141_28_95 and k141_29_202) or (k141_28_54 and k141_28_95 and k141_29_201 and k141_29_205) | -
Choline transport via ABC system (periplasm) | ATP [cytosol] + Choline [periplasm] + H2O [cytosol] → ADP [cytosol] + Choline [cytosol] + H+ [cytosol] + Phosphate [cytosol] | several | - | k141_27_100 | -
Chitobiose transport via PEP:Pyr PTS (periplasm) | N,N'-diacetylchitobiose [periplasm] + Phosphoenolpyruvate [cytosol] → Diacetylchitobiose-6-phosphate [cytosol] + Pyruvate [cytosol] | several | - | k141_21_10 | -
Citrate proton symport periplasm | Citrate [periplasm] + H+ [periplasm] → Citrate [cytosol] + H+ [cytosol] | several | - | k141_41_94 or k141_44_93 | -
Chloramphenicol transport via diffusion  periplasm to cytosol | Chloramphenicol [periplasm] → Chloramphenicol [cytosol] | several | - | - | -
CO2 transporter via diffusion (periplasm) | CO2 [periplasm] ⇌ CO2 [cytosol] | several | - | none (spontaneous) | -
Conyferyl alcohol transport via diffusion   periplasm | Coniferol [periplasm] ⇌ Coniferol [cytosol] | several | - | - | -
Creatine transport via proton symport  reversible  periplasm | Creatine cytosol [periplasm] + H+ [periplasm] → Creatine cytosol [cytosol] + H+ [cytosol] | several | - | k141_41_94 | -
L-carnitine transport via ABC system (periplasm) | ATP [cytosol] + L-Carnitine [periplasm] + H2O [cytosol] → ADP [cytosol] + L-Carnitine [cytosol] + H+ [cytosol] + Phosphate [cytosol] | several | - | k141_40_10 | -
L-carnitine outward transport (H+ antiport) | L-Carnitine [periplasm] + H+ [periplasm] → L-Carnitine [cytosol] + H+ [cytosol] | several | - | k141_41_94 | -
Cretinine transport via proton symport  reversible  periplasm | Creatinine [periplasm] + H+ [periplasm] → Creatinine [cytosol] + H+ [cytosol] | several | - | - | -
Crotonobetaine transport via ABC system (periplasm) | ATP [cytosol] + Crotonobetaine [periplasm] + H2O [cytosol] → ADP [cytosol] + Crotonobetaine [cytosol] + H+ [cytosol] + Phosphate [cytosol] | several | - | k141_40_10 | -
Cronobetaine outward transport (H+ antiport) | Crotonobetaine [periplasm] + H+ [periplasm] ⇌ Crotonobetaine [cytosol] + H+ [cytosol] | several | - | k141_41_94 | -
Copper transport via ABC system (periplasm) | ATP [cytosol] + Copper [periplasm] + H2O [cytosol] → ADP [cytosol] + Copper [cytosol] + H+ [cytosol] + Phosphate [cytosol] | several | 3.6.3.4 | k141_21_12 or (k141_29_39 and k141_29_40) | -
Co transport via diffusion (periplasm to cytosol) | Carbon monoxide [periplasm] ⇌ Carbon monoxide [cytosol] | several | - | none (spontaneous) | -
D-alanine transport via ABC peptide transporter | D-Alanine [periplasm] + ATP [cytosol] + H2O [cytosol] → ADP [cytosol] + D-Alanine [cytosol] + H+ [cytosol] + Phosphate [cytosol] | several | - | k141_44_100 and k141_44_99 | -
D-alanine transport in via proton symport (periplasm) | D-Alanine [periplasm] + H+ [periplasm] → D-Alanine [cytosol] + H+ [cytosol] | several | - | k141_40_22 | -
D-serine transport in via proton symport (periplasm) | H+ [periplasm] + D-Serine [periplasm] → H+ [cytosol] + D-Serine [cytosol] | several | - | k141_40_22 | -
1-deoxy-d-xyluose transport | 1-deoxy-D-xylulose [periplasm] + H+ [periplasm] → 1-deoxy-D-xylulose [cytosol] + H+ [cytosol] | several | - | - | -
Ethanolamine transport in via proton symport | Ethanolamine [periplasm] + H+ [periplasm] → Ethanolamine [cytosol] + H+ [cytosol] | several | - | k141_29_193 | -
Formaldehyde transport via diffusion (periplasm) | Formaldehyde [periplasm] ⇌ Formaldehyde [cytosol] | several | - | none (spontaneous) | -
Enterochelin transport2 via ABC system periplasm | ATP [cytosol] + Enterochelin [cytosol] + H2O [cytosol] → ADP [cytosol] + Enterochelin [periplasm] + H+ [cytosol] + Phosphate [cytosol] | several | - | k141_40_41 | -
Ferulate transport via diffusion   periplasm | Ferulate [periplasm] ⇌ Ferulate [cytosol] | several | - | - | -
Fructose transport via PEP:Pyr PTS (f6p generating) (periplasm) | D-Fructose [periplasm] + Phosphoenolpyruvate [cytosol] → D-Fructose 6-phosphate [cytosol] + Pyruvate [cytosol] | several | - | k141_21_10 | -
D-fructose transport via PEP:Pyr PTS (periplasm) | D-Fructose [periplasm] + Phosphoenolpyruvate [cytosol] → D-Fructose 1-phosphate [cytosol] + Pyruvate [cytosol] | several | - | k141_21_10 | -
Sn-glycerol-3-phosphocholine transport via ABC system (periplasm) | ATP [cytosol] + Sn-Glycero-3-phosphocholine [periplasm] + H2O [cytosol] → ADP [cytosol] + Sn-Glycero-3-phosphocholine [cytosol] + H+ [cytosol] + Phosphate [cytosol] | several | - | (k141_28_113 and k141_40_52 and k141_44_230) or (k141_37_10 and k141_40_52 and k141_44_230) or (k141_40_52 and k141_44_113 and k141_44_230) | -
Sn-glycerol-3-phosphoethanolamine transport via ABC system (periplasm) | ATP [cytosol] + Sn-Glycero-3-phosphoethanolamine [periplasm] + H2O [cytosol] → ADP [cytosol] + Sn-Glycero-3-phosphoethanolamine [cytosol] + H+ [cytosol] + Phosphate [cytosol] | several | - | (k141_28_113 and k141_40_52 and k141_44_230) or (k141_37_10 and k141_40_52 and k141_44_230) or (k141_40_52 and k141_44_113 and k141_44_230) | -
Sn-glycerol-3-phosphoglycerol transport via ABC system (periplasm) | ATP [cytosol] + Glycerophosphoglycerol [periplasm] + H2O [cytosol] → ADP [cytosol] + Glycerophosphoglycerol [cytosol] + H+ [cytosol] + Phosphate [cytosol] | several | - | (k141_28_113 and k141_40_52 and k141_44_230) or (k141_37_10 and k141_40_52 and k141_44_230) or (k141_40_52 and k141_44_113 and k141_44_230) | -
Sn-glycerol-3-phosphoethanolamine transport via ABC system (periplasm) | ATP [cytosol] + Sn-Glycero-3-phospho-1-inositol [periplasm] + H2O [cytosol] → ADP [cytosol] + Sn-Glycero-3-phospho-1-inositol [cytosol] + H+ [cytosol] + Phosphate [cytosol] | several | - | (k141_28_113 and k141_40_52 and k141_44_230) or (k141_37_10 and k141_40_52 and k141_44_230) or (k141_40_52 and k141_44_113 and k141_44_230) | -
Sn-glycerol-3-phosphoserine transport via ABC system (periplasm) | ATP [cytosol] + Glycerophosphoserine [periplasm] + H2O [cytosol] → ADP [cytosol] + Glycerophosphoserine [cytosol] + H+ [cytosol] + Phosphate [cytosol] | several | - | (k141_28_113 and k141_40_52 and k141_44_230) or (k141_37_10 and k141_40_52 and k141_44_230) or (k141_40_52 and k141_44_113 and k141_44_230) | -
D-galactose transport via ABC system (periplasm) | ATP [cytosol] + D-Galactose [periplasm] + H2O [cytosol] → ADP [cytosol] + D-Galactose [cytosol] + H+ [cytosol] + Phosphate [cytosol] | several | 3.6.3.17 | k141_41_115 or (k141_23_38 and k141_23_39) or (k141_23_39 and k141_41_115) or (k141_41_113 and k141_41_115 and k141_41_116) or (k141_41_113 and k141_41_114 and k141_41_115 and k141_41_116) | -
D-galactose transport in via proton symport (periplasm) | D-Galactose [periplasm] + H+ [periplasm] → D-Galactose [cytosol] + H+ [cytosol] | several | - | k141_8_3 | -
D-glucose transport via ABC system (periplasm) | ATP [cytosol] + D-Glucose [periplasm] + H2O [cytosol] → ADP [cytosol] + D-Glucose [cytosol] + H+ [cytosol] + Phosphate [cytosol] | several | 3.6.3.17 | k141_41_115 or (k141_19_12 and k141_44_230) or (k141_23_38 and k141_23_39) or (k141_23_39 and k141_41_115) | -
D-glucose transport via PEP:Pyr PTS (periplasm) | D-Glucose [periplasm] + Phosphoenolpyruvate [cytosol] → D-Glucose 6-phosphate [cytosol] + Pyruvate [cytosol] | several | - | k141_21_10 | -
D-glucose transport in via proton symport (periplasm) | D-Glucose [periplasm] + H+ [periplasm] → D-Glucose [cytosol] + H+ [cytosol] | several | - | k141_8_3 | -
L-glutamine transport via ABC system (periplasm) | ATP [cytosol] + L-Glutamine [periplasm] + H2O [cytosol] → ADP [cytosol] + L-Glutamine [cytosol] + H+ [cytosol] + Phosphate [cytosol] | several | 3.6.3.21 | (k141_26_4 and k141_54_36) or (k141_29_160 and k141_41_101) or (k141_26_4 and k141_29_160 and k141_54_37) or (k141_29_160 and k141_41_101 and k141_54_37) | -
Glutarate reversible transport via symport  periplasm | Glutarate [periplasm] + H+ [periplasm] → Glutarate [cytosol] + H+ [cytosol] | several | - | k141_41_94 | -
L-glutamate transport via ABC system (periplasm) | ATP [cytosol] + L-Glutamate [periplasm] + H2O [cytosol] → ADP [cytosol] + L-Glutamate [cytosol] + H+ [cytosol] + Phosphate [cytosol] | several | 3.6.3.21 | (k141_29_161 and k141_41_101) or (k141_41_101 and k141_41_103) or (k141_29_161 and k141_41_101 and k141_41_103) or (k141_41_101 and k141_41_103 and k141_54_37) | -
Glyceraldehyde facilitated diffusion (periplasm) | D-Glyceraldehyde [periplasm] ⇌ D-Glyceraldehyde [cytosol] | several | - | k141_21_11 | -
Sn-Glycerol 3-phosphate transport via ABC system (periplasm) | ATP [cytosol] + Glycerol 3-phosphate [periplasm] + H2O [cytosol] → ADP [cytosol] + Glycerol 3-phosphate [cytosol] + H+ [cytosol] + Phosphate [cytosol] | several | 3.6.3.20 | (k141_28_113 and k141_40_52 and k141_44_230) or (k141_37_10 and k141_40_52 and k141_44_230) or (k141_40_52 and k141_44_113 and k141_44_230) | -
Glycerol transport via channel (periplasm) | Glycerol [cytosol] ⇌ Glycerol [periplasm] | several | - | k141_21_11 (can also be spontaneous) | -
Guanine transport in via proton symport (periplasm) | Guanine [periplasm] + H+ [periplasm] → Guanine [cytosol] + H+ [cytosol] | several | - | k141_24_7 or k141_39_42 | -
Guanine transport via diffusion (periplasm) | Guanine [periplasm] ⇌ Guanine [cytosol] | several | - | k141_24_7 or k141_44_77 | -
H2O transport via diffusion (periplasm) | H2O [periplasm] ⇌ H2O [cytosol] | several | - | k141_21_11 or k141_27_55 (can also be spontaneous) | -
Mercury  Hg2  transport via diffusion  periplasm to cytoplasm | Mercury charged 2 [periplasm] → Mercury charged 2 [cytosol] | several | - | - | -
L-histidine transport via ABC system (periplasm) | ATP [cytosol] + H2O [cytosol] + L-Histidine [periplasm] → ADP [cytosol] + H+ [cytosol] + L-Histidine [cytosol] + Phosphate [cytosol] | several | 3.6.3.21 | k141_29_161 or (k141_26_4 and k141_29_161) or (k141_26_4 and k141_29_161 and k141_41_102) or (k141_41_101 and k141_41_103 and k141_54_37) or (k141_44_100 and k141_44_101 and k141_44_102 and k141_44_97 and k141_44_99) | -
L-histidine reversible transport via proton symport (periplasm) | H+ [periplasm] + L-Histidine [periplasm] → H+ [cytosol] + L-Histidine [cytosol] | several | - | k141_40_18 | -
Hypoxanthine transport in via proton symport (periplasm) | H+ [periplasm] + Hypoxanthine [periplasm] → H+ [cytosol] + Hypoxanthine [cytosol] | several | - | k141_24_7 | -
Hypoxanthine transport (periplasm) | Hypoxanthine [periplasm] ⇌ Hypoxanthine [cytosol] | several | - | k141_24_7 | -
Isocitrate transport in via proton symport | H+ [periplasm] + Isocitrate [periplasm] → H+ [cytosol] + Isocitrate [cytosol] | several | - | k141_44_93 | -
L-lysine transport via ABC system (periplasm) | ATP [cytosol] + H2O [cytosol] + L-Lysine [periplasm] → ADP [cytosol] + H+ [cytosol] + L-Lysine [cytosol] + Phosphate [cytosol] | several | 3.6.3.21 | k141_29_161 or (k141_26_4 and k141_29_161) or (k141_26_4 and k141_54_36) or (k141_41_101 and k141_54_36) or (k141_26_4 and k141_26_5 and k141_29_161) or (k141_26_4 and k141_41_104 and k141_54_36 and k141_54_39) | -
L-lysine transport in via proton symport (periplasm) | H+ [periplasm] + L-Lysine [periplasm] → H+ [cytosol] + L-Lysine [cytosol] | several | - | k141_7_11 | -
Maltohexaose transport via ABC system (periplasm) | ATP [cytosol] + H2O [cytosol] + Maltohexaose [periplasm] → ADP [cytosol] + H+ [cytosol] + Maltohexaose [cytosol] + Phosphate [cytosol] | several | - | (k141_44_113 and k141_44_230) or (k141_40_10 and k141_40_52 and k141_44_230) or (k141_40_52 and k141_44_113 and k141_44_230) | -
Maltose transport via ABC system (periplasm) | ATP [cytosol] + H2O [cytosol] + Maltose [periplasm] → ADP [cytosol] + H+ [cytosol] + Maltose [cytosol] + Phosphate [cytosol] | several | 3.6.3.19 | (k141_44_113 and k141_44_230) or (k141_40_10 and k141_40_52 and k141_44_230) or (k141_40_52 and k141_44_113 and k141_44_230) | -
Maltose transport via PEP:Pyr PTS (periplasm) | Maltose [periplasm] + Phosphoenolpyruvate [cytosol] → Maltose 6'-phosphate [cytosol] + Pyruvate [cytosol] | several | - | k141_21_10 | -
D-mannose transport via PEP:Pyr PTS (periplasm) | D-Mannose [periplasm] + Phosphoenolpyruvate [cytosol] → D-Mannose 6-phosphate [cytosol] + Pyruvate [cytosol] | several | - | k141_21_10 | -
Melibiose transport in via symport (periplasm) | H+ [periplasm] + Melibiose [periplasm] → H+ [cytosol] + Melibiose [cytosol] | several | - | k141_54_66 | -
Methanol reversible transport via diffusion (periplasm) | Methanol [periplasm] ⇌ Methanol [cytosol] | several | - | none (spontaneous) | -
D-methionine transport via ABC system (periplasm) | ATP [cytosol] + H2O [cytosol] + D-Methionine [periplasm] → ADP [cytosol] + H+ [cytosol] + D-Methionine [cytosol] + Phosphate [cytosol] | several | - | (k141_38_7 and k141_38_8) or (k141_38_8 and k141_38_9) | -
S-methylmethionine permease (periplasm) | H+ [periplasm] + S-Methyl-L-methionine [periplasm] → H+ [cytosol] + S-Methyl-L-methionine [cytosol] | several | - | k141_7_11 | -
Ammonium transport out via K+ antiport (periplasm) | Potassium [cytosol] + Ammonium [periplasm] → Potassium [periplasm] + Ammonium [cytosol] | several | - | k141_44_11 | -
Nitrate transport via ABC system (periplasm) | ATP [cytosol] + H2O [cytosol] + Nitrate [periplasm] → ADP [cytosol] + H+ [cytosol] + Nitrate [cytosol] + Phosphate [cytosol] | several | 3.6.3.26 | k141_27_14 or (k141_19_59 and k141_27_14) | -
Ornithine transport via ABC system (periplasm) | ATP [cytosol] + H2O [cytosol] + Ornithine [periplasm] → ADP [cytosol] + H+ [cytosol] + Ornithine [cytosol] + Phosphate [cytosol] | several | 3.6.3.21 | k141_29_161 or (k141_26_4 and k141_29_161) or (k141_26_4 and k141_26_5 and k141_29_161) or (k141_26_4 and k141_41_104 and k141_54_36 and k141_54_39) | -

Subsystem: Transport, Inner Membrane